28129.60 (emmamglass/PATHGENN): Nitrogen metabolism
Organism: Prevotella denticola
5 reactions and 11 genes.
The model file names no subsystems; reactions are grouped by the subsystem or pathway that their identifiers have in BiGG, VMH, KEGG or MetaCyc, so a group may be only a fragment of its pathway.
The model names genes by KEGG entries, such as mew:MSWAN_2151. These are probably homologs, not this organism's own genes.

1. Hydroxylamine Reductase (Nadh), EC 1.7.1.10, 1.7.99.1
   Hydroxylamine + NADH + 2 H+ => H2O + NAD + NH3  (cytosol)
   Genes: mew:MSWAN_2151 or pdn:HMPREF9137_1292

2. ATP:carbamate phosphotransferase, EC 2.7.2.2
   Carbamate + ATP <=> ADP + Carbamoylphosphate  (cytosol)
   Genes: pdn:HMPREF9137_1362 or ccn:H924_01520 or pdn:HMPREF9137_1361 or haxi:HAALTHF_04080n

3. ammonia:ferricytochrome-c oxidoreductase, EC 1.7.2.2
   2 H2O + NH3 + 6 Cytochrome c3+ <=> Nitrite + 7 H+ + 6 Cytochrome c2+  (cytosol)
   Genes: pdn:HMPREF9137_1264 or pdn:HMPREF9137_1265 or patr:EV46_09010 or adp:NCTC12871_01190

4. reduced ferredoxin:dinitrogen oxidoreductase (ATP-hydrolysing), EC 1.18.6.1
   N2 + 16 H2O + 16 ATP + 8 Reducedferredoxin <=> 16 ADP + 16 Phosphate + 2 NH3 + 6 H+ + 8 Oxidizedferredoxin + H2  (cytosol)
   Genes: cki:Calkr_1798

5. Nitrite Reductase (Nad(P)H), EC 1.7.1.4
   2 H2O + 3 NADP + NH3 => 3 NADPH + 4 H+ + Nitrite  (cytosol)

Genes: mew:MSWAN_2151, pdn:HMPREF9137_1292, pdn:HMPREF9137_1362, ccn:H924_01520, pdn:HMPREF9137_1361, haxi:HAALTHF_04080n, pdn:HMPREF9137_1264, pdn:HMPREF9137_1265, patr:EV46_09010, adp:NCTC12871_01190, cki:Calkr_1798